Path2Models BMID000000140521: Ascorbate and aldarate metabolism
Organism: Tepidanaerobacter acetatoxydans (strain DSM 21804 / JCM 16047 / Re1)
2 reactions and 4 genes.
The model assigns no subsystems; reactions are grouped by the KEGG pathway of their KEGG reaction, so a group may be only a fragment of its pathway. Arrows are two-way because the pipeline did not curate directions.

1. ATP:3-dehydro-L-gulonate 6-phosphotransferase, EC 2.7.1.53
   H(+) + 3-dehydro-L-gulonate 6-phosphate + ADP ⇌ ATP + 3-dehydro-L-gulonate  (intracellular)
   Genes: TepRe1_2212

2. R07671, EC 2.7.1.69
   ascorbate + Protein N(pi)-phospho-L-histidine ⇌ Protein histidine + L-ascorbate-6-phosphate  (intracellular)
   Genes: TepRe1_2017 or TepRe1_2018 or TepRe1_2106

Genes: TepRe1_2212, TepRe1_2017, TepRe1_2018, TepRe1_2106